Arginine biosynthesis in an organism or community that the file does not name
Subsystem of workspaceFinalTests12thSep (franciscozorrilla/Chalmers-iGEM2018), a genome-scale metabolic model of an organism or community that the file does not name. It holds 19 reactions and 20 genes.

1. acetylglutamate kinase (r_0115), EC 1.2.1.38, 2.7.2.8
   ATP + N-acetyl-L-glutamate => ADP + N-acetyl-L-gamma-glutamyl phosphate  (system)
   Genes: KQC44383.1
   Note: Reaction included by getModelFromHomology

2. N-acetyl-g-glutamyl-phosphate reductase (r_0759), EC 1.2.1.38, 2.7.2.8
   H+ + N-acetyl-L-gamma-glutamyl phosphate + NADPH => 2-acetamido-5-oxopentanoate + NADP(+) + phosphate  (system)
   Genes: KQC44383.1
   Note: Reaction included by getModelFromHomology

3. acteylornithine transaminase (r_0118), EC 2.6.1.11
   2-acetamido-5-oxopentanoate + L-glutamate => 2-oxoglutarate + N(2)-acetyl-L-ornithine  (system)
   Genes: KQC41265.1
   Note: Reaction included by getModelFromHomology

4. aspartate transaminase (r_0216), EC 2.6.1.1
   2-oxoglutarate + L-aspartate <=> L-glutamate + oxaloacetate  (system)
   Genes: KQC42154.1 or KQC42727.1
   Note: Reaction included by getModelFromHomology

5. aspartate transaminase (r_0217), EC 2.6.1.1
   L-glutamate + oxaloacetate => 2-oxoglutarate + L-aspartate  (system)
   Genes: KQC42154.1 or KQC42727.1
   Note: Reaction included by getModelFromHomology

6. glutamate dehydrogenase (NADP) (r_0471), EC 1.4.1.4
   2-oxoglutarate + ammonium + H+ + NADPH => H2O + L-glutamate + NADP(+)  (system)
   Genes: KQC40809.1 or KQC45699.1
   Note: Reaction included by getModelFromHomology

7. glutamate dehydrogenase (NAD) (r_0470), EC 1.4.1.2
   H2O + L-glutamate + NAD => 2-oxoglutarate + ammonium + H+ + NADH  (system)
   Genes: KQC45159.1
   Note: Reaction included by getModelFromHomology

8. L-alanine transaminase (r_0674), EC 2.6.1.2
   2-oxoglutarate + L-alanine <=> L-glutamate + pyruvate  (system)
   Genes: KQC42211.1 or KQC44857.1
   Note: Reaction included by getModelFromHomology

9. glutamine synthetase (r_0476), EC 6.3.1.2
   ammonium + ATP + L-glutamate => ADP + H+ + L-glutamine + phosphate  (system)
   Genes: KQC40652.1
   Note: Reaction included by getModelFromHomology

10. N-acteylglutamate synthase (r_0761), EC 2.3.1.1, 2.3.1.35
   acetyl-CoA + L-glutamate => CoA + H+ + N-acetyl-L-glutamate  (system)
   Genes: KQC41820.1 or KQC43034.1
   Note: Reaction included by getModelFromHomology

11. ornithine transacetylase (r_0818), EC 2.3.1.1, 2.3.1.35
   L-glutamate + N(2)-acetyl-L-ornithine => N-acetyl-L-glutamate + ornithine  (system)
   Genes: KQC41820.1
   Note: Reaction included by getModelFromHomology

12. ornithine carbamoyltransferase (r_0816), EC 2.1.3.3
   carbamoyl phosphate + ornithine => H+ + L-citrulline + phosphate  (system)
   Genes: KQC43049.1
   Note: Reaction included by getModelFromHomology

13. argininosuccinate synthase (r_0208), EC 6.3.4.5
   ATP + L-aspartate + L-citrulline <=> (N(omega)-L-arginino)succinic acid + AMP + diphosphate + H+  (system)
   Genes: KQC41190.1
   Note: Reaction included by getModelFromHomology

14. argininosuccinate lyase (r_0207), EC 4.3.2.1
   (N(omega)-L-arginino)succinic acid <=> fumarate + L-arginine  (system)
   Genes: KQC43555.1
   Note: Reaction included by getModelFromHomology

15. arginase (r_0206), EC 3.5.3.1
   H2O + L-arginine => ornithine + urea  (system)
   Genes: KQC40521.1 or KQC45837.1
   Note: Reaction included by getModelFromHomology

16. urea carboxylase (r_1075), EC 3.5.1.54, 6.3.4.6
   ATP + bicarbonate + urea => ADP + H+ + phosphate + urea-1-carboxylic acid  (system)
   Genes: KQC43932.1 or KQC45608.1 or KQC45617.1
   Note: Reaction included by getModelFromHomology

17. allophanate hydrolase (r_0191), EC 3.5.1.54, 6.3.4.6
   3 H+ + H2O + urea-1-carboxylic acid => 2 ammonium + 2 CO2  (system)
   Genes: KQC43932.1 or KQC45608.1 or KQC45617.1
   Note: Reaction included by getModelFromHomology

18. tyrosine transaminase (r_1065), EC 2.6.1.1
   3-(4-hydroxyphenyl)pyruvate + L-glutamate => 2-oxoglutarate + L-tyrosine  (system)
   Genes: KQC42154.1 or KQC42727.1
   Note: Reaction included by getModelFromHomology

19. L-erythro-4-hydroxyglutamate:2-oxoglutarate aminotransferase (r_0681), EC 2.6.1.1
   2-oxoglutarate + erythro-4-hydroxy-L-glutamic acid => 4-hydroxy-2-oxoglutarate + L-glutamate  (system)
   Genes: KQC42154.1 or KQC42727.1
   Note: Reaction included by getModelFromHomology